PHAs Metabolism in Propionibacterium freudenreichii subsp freudenreichii DSM 20271
Subsystem of EMBL GEMs Propionibacterium freudenreichii subsp freudenreichii DSM 20271, a genome-scale metabolic model of Propionibacterium freudenreichii subsp freudenreichii DSM 20271. It holds 4 reactions.
The model file names no subsystems; reactions are grouped by the subsystem or pathway that their identifiers have in BiGG, VMH, KEGG or MetaCyc, so a group may be only a fragment of its pathway.

- (R)-3-Hydroxydodecanoyl-[acyl-carrier protein] + Coenzyme A <-> Acyl carrier protein + (R)-3-Hydroxydodecanoyl-CoA in the cytosol. 3 Hydroxyacyl ACPCoA Transacylase, no gene assigned.
- (R)-3-Hydroxyoctanoyl-[acyl-carrier protein] + Coenzyme A <-> Acyl carrier protein + (R)-Hydroxyoctanoyl-CoA in the cytosol. 3 Hydroxyacyl ACPCoA Transacylase, no gene assigned.
- 3-Oxooctanoyl-CoA + H+ + Nicotinamide adenine dinucleotide phosphate - reduced <-> Nicotinamide adenine dinucleotide phosphate + (R)-Hydroxyoctanoyl-CoA in the cytosol. 3R  3 Hydroxyacyl CoANADP oxidoreductase (EC 1.1.1.36), no gene assigned.
- 3-Oxododecanoyl-CoA + H+ + Nicotinamide adenine dinucleotide phosphate - reduced <-> Nicotinamide adenine dinucleotide phosphate + (R)-3-Hydroxydodecanoyl-CoA in the cytosol. R  Hydroxyacyl CoANADP oxidoreductase, no gene assigned.